Path2Models BMID000000141269: Glyoxylate and dicarboxylate metabolism
Organism: Polymorphum gilvum (strain LMG 25793 / CGMCC 1.9160 / SL003B-26A1)
41 reactions and 90 genes.
The model assigns no subsystems; reactions are grouped by the KEGG pathway of their KEGG reaction, so a group may be only a fragment of its pathway. Arrows are two-way because the pipeline did not curate directions.

1. isocitrate hydro-lyase (cis-aconitate-forming), EC 4.2.1.3
   H2O + cis-aconitate(3-) <=> isocitrate(3-)  (intracellular)
   Genes: SL003B_0255

2. citrate hydro-lyase (cis-aconitate-forming), EC 4.2.1.3, 4.2.1.4
   H2O + cis-aconitate(3-) <=> citrate  (intracellular)
   Genes: SL003B_0255 or MetaCyc_GJ0L_256_MONOMER

3. acetyl-CoA:oxaloacetate C-acetyltransferase (thioester-hydrolysing), EC 2.3.3.1, 2.3.3.3, 4.1.3.7
   H2O + acetyl-CoA(4-) + oxaloacetate <=> H(+) + CoA + citrate  (intracellular)
   Genes: SL003B_2107 or SL003B_2471 or SL003B_0138 or SL003B_0530 or SL003B_1067 or MetaCyc_GJ0L_2510_MONOMER

4. Acetyl-CoA:acetyl-CoA C-acetyltransferase, EC 2.3.1.16, 2.3.1.9
   CoA + acetoacetyl-CoA(4-) <=> 2 acetyl-CoA(4-)  (intracellular)
   Genes: SL003B_0202 or SL003B_1297 or SL003B_2515 or SL003B_3244 or SL003B_3535

5. acetyl-CoA:glyoxylate C-acetyltransferase (thioester-hydrolysing, carboxymethyl-forming), EC 2.3.3.9, 4.1.3.2
   H2O + acetyl-CoA(4-) + glyoxylate <=> H(+) + CoA + (S)-malate  (intracellular)
   Genes: SL003B_3006 or MetaCyc_GJ0L_3047_MONOMER

6. (S)-malate:NAD+ oxidoreductase, EC 1.1.1.299, 1.1.1.37, 1.1.1.38
   H(+) + NADH(2-) + oxaloacetate <=> NAD(+) + (S)-malate  (intracellular)
   Genes: SL003B_4234

7. (S)-Malate:CoA ligase (ADP-forming), EC 6.2.1.9
   CoA + ATP + (S)-malate <=> (S)-malyl-CoA + ADP + phosphate  (intracellular)
   Genes: MetaCyc_GJ0L_4282_MONOMER

8. (3S)-3-carboxy-3-hydroxypropanoyl-CoA glyoxylate-lyase (acetyl-CoA-forming), EC 4.1.3.24
   acetyl-CoA(4-) + glyoxylate <=> (S)-malyl-CoA  (intracellular)
   Genes: SL003B_2239 or MetaCyc_GJ0L_2275_MONOMER

9. D-Glycerate:NAD+ 2-oxidoreductase, EC 1.1.1.26, 1.1.1.29, 1.1.1.79, 1.1.1.81
   H(+) + NADH(2-) + 3-hydroxypyruvate <=> D-glycerate + NAD(+)  (intracellular)
   Genes: SL003B_0865 or SL003B_0973 or SL003B_0066 or MetaCyc_GJ0L_797_MONOMER

10. D-Glycerate:NADP+ 2-oxidoreductase, EC 1.1.1.79, 1.1.1.81, 1.1.1.92
   H(+) + 3-hydroxypyruvate + NADPH <=> D-glycerate + NADP(+)  (intracellular)
   Genes: SL003B_0865 or SL003B_0973 or SL003B_0066 or MetaCyc_GJ0L_882_MONOMER

11. glycolate:NADP+ oxidoreductase, EC 1.1.1.26, 1.1.1.79
   H(+) + NADPH + glyoxylate <=> glycolate + NADP(+)  (intracellular)
   Genes: SL003B_0973 or SL003B_0066 or SL003B_3474 or SL003B_3476 or SL003B_3477

12. Glycolate:oxygen 2-oxidoreductase, EC 1.1.3.-, 1.1.3.15
   hydrogen peroxide + glyoxylate <=> glycolate + dioxygen  (intracellular)
   Genes: SL003B_3474 or SL003B_3476 or SL003B_3477 or SL003B_0066 or SL003B_0973

13. Glycolate:NAD+ oxidoreductase, EC 1.1.1.26, 1.1.1.29, 1.1.1.79
   H(+) + NADH(2-) + glyoxylate <=> glycolate + NAD(+)  (intracellular)
   Genes: SL003B_0066 or SL003B_0973 or SL003B_3474 or SL003B_3476 or SL003B_3477

14. 2-Phosphoglycolate phosphohydrolase, EC 3.1.3.18
   H2O + 2-phosphonatoglycolate(3-) <=> glycolate + phosphate  (intracellular)
   Genes: SL003B_0984 or SL003B_1776 or SL003B_1788 or SL003B_2759 or SL003B_3286 or MetaCyc_GJ0L_1002_MONOMER or MetaCyc_GJ0L_2799_MONOMER

15. glycolate:acceptor 2-oxidoreductase, EC 1.1.99.14
   AH2 + glyoxylate <=> glycolate + an oxidized electron acceptor  (intracellular)
   Genes: SL003B_0066 or SL003B_0973 or SL003B_3474 or SL003B_3476 or SL003B_3477 or MetaCyc_GJ0L_3519_MONOMER

16. methylsuccinyl-CoA:acceptor 2,3-oxidoreductase
   AH2 + mesaconyl-C1-CoA <=> methylsuccinyl-CoA + an oxidized electron acceptor  (intracellular)
   Genes: SL003B_0448

17. (2R)-ethylmalonyl-CoA CoA-carbonylmutase
   (S)-ethylmalonyl-CoA <=> methylsuccinyl-CoA  (intracellular)
   Genes: SL003B_0357

18. Formate:NAD+ oxidoreductase, EC 1.2.1.2
   formate + NAD(+) <=> NADH(2-) + CO(2)  (intracellular)
   Genes: SL003B_1278 or SL003B_1279 or SL003B_1280 or SL003B_1281 or SL003B_2127 or SL003B_2128 or SL003B_2129 or SL003B_2130 or MetaCyc_GJ0L_1299_MONOMER or MetaCyc_GJ0L_1300_MONOMER or MetaCyc_GJ0L_1301_MONOMER or MetaCyc_GJ0L_2165_MONOMER or MetaCyc_GJ0L_2166_MONOMER

19. ethylmalonyl-CoA:NADP+ oxidoreductase (decarboxylating), EC 1.3.1.85
   CO(2) + crotonoyl-CoA(4-) + NADPH <=> (2S)-ethylmalonyl-CoA + NADP(+)  (intracellular)
   Genes: SL003B_0355

20. (2S)-ethylmalonyl-CoA epimerase, EC 5.1.99.1
   (2S)-ethylmalonyl-CoA <=> (S)-ethylmalonyl-CoA  (intracellular)
   Genes: SL003B_2085

21. (R)-3-Hydroxybutanoyl-CoA:NADP+ oxidoreductase, EC 1.1.1.36
   H(+) + acetoacetyl-CoA(4-) + NADPH <=> (R)-3-hydroxybutanoyl-CoA(4-) + NADP(+)  (intracellular)
   Genes: SL003B_0203

22. (3R)-3-Hydroxybutanoyl-CoA hydro-lyase, EC 1.1.1.36, 4.2.1.55
   H2O + crotonoyl-CoA(4-) <=> (R)-3-hydroxybutanoyl-CoA(4-)  (intracellular)

23. glycine synthase, EC 1.4.4.2, 1.8.1.4, 2.1.2.10
   glycine + (6S)-5,6,7,8-tetrahydrofolate + NAD(+) <=> NADH(2-) + CO(2) + NH4(+) + (6R)-5,10-methylenetetrahydrofolate  (intracellular)
   Genes: SL003B_3378 or SL003B_3379 or MetaCyc_GJ0L_3423_MONOMER

24. Formate:ferricytochrome-b1 oxidoreductase, EC 1.2.2.1
   H(+) + CO(2) + ferrocytochrome b1 <=> formate + ferricytochrome b1  (intracellular)
   Genes: MetaCyc_GJ0L_1299_MONOMER or MetaCyc_GJ0L_1300_MONOMER or MetaCyc_GJ0L_1301_MONOMER or MetaCyc_GJ0L_2165_MONOMER or MetaCyc_GJ0L_2166_MONOMER

25. N-Formyl-L-kynurenine amidohydrolase, EC 3.5.1.9
   H(+) + L-kynurenine zwitterion + formate <=> N-formyl-L-kynurenine zwitterion + H2O  (intracellular)
   Genes: SL003B_3581

26. Formamide amidohydrolase, EC 3.5.1.49
   formamide + H2O <=> NH4(+) + formate  (intracellular)
   Genes: SL003B_1965 or MetaCyc_GJ0L_1993_MONOMER

27. 10-Formyltetrahydrofolate amidohydrolase, EC 3.5.1.10
   H2O + 10-formyltetrahydrofolate(2-) <=> H(+) + formate + (6S)-5,6,7,8-tetrahydrofolate  (intracellular)
   Genes: SL003B_0590 or MetaCyc_GJ0L_600_MONOMER

28. 5,10-Methylenetetrahydrofolate:glycine hydroxymethyltransferase, EC 2.1.2.1
   (6R)-5,10-methylenetetrahydrofolate + H2O + glycine <=> L-serine + (6S)-5,6,7,8-tetrahydrofolate  (intracellular)
   Genes: SL003B_0170 or SL003B_1916 or SL003B_3379 or MetaCyc_GJ0L_171_MONOMER or MetaCyc_GJ0L_1942_MONOMER or MetaCyc_GJ0L_1943_MONOMER

29. L-Serine:glyoxylate aminotransferase, EC 2.6.1.45
   L-serine + glyoxylate <=> glycine + 3-hydroxypyruvate  (intracellular)
   Genes: SL003B_4273 or SL003B_0170 or SL003B_1916 or MetaCyc_GJ0L_4322_MONOMER

30. Glycine:2-oxoglutarate aminotransferase, EC 2.6.1.4, 2.6.1.44
   2-oxoglutarate + glycine <=> glyoxylate + L-glutamate  (intracellular)
   Genes: SL003B_4273

31. L-Glutamate:ammonia ligase (ADP-forming), EC 6.3.1.2
   H(+) + L-glutamine zwitterion + ADP + phosphate <=> NH4(+) + ATP + L-glutamate  (intracellular)
   Genes: SL003B_2058 or SL003B_3523 or SL003B_3525 or SL003B_3558 or MetaCyc_GJ0L_2091_MONOMER or MetaCyc_GJ0L_3569_MONOMER

32. L-glutamate:ferredoxin oxidoreductase (transaminating), EC 1.4.7.1
   2 H(+) + 2 reduced ferredoxin + 2-oxoglutarate + L-glutamine zwitterion <=> 2 oxidized ferredoxin + 2 L-glutamate  (intracellular)
   Genes: MetaCyc_GJ0L_863_MONOMER or MetaCyc_GJ0L_2976_MONOMER

33. 4-hydroxy-2-oxoglutarate glyoxylate-lyase (pyruvate-forming), EC 4.1.1.3, 4.1.2.14, 4.1.3.16
   pyruvate + glyoxylate <=> 4-hydroxy-2-oxoglutarate(2-)  (intracellular)
   Genes: SL003B_1456

34. L-erythro-3-Methylmalyl-CoA glyoxylate-lyase (propanoyl-CoA-forming), EC 4.1.3.24
   glyoxylate + propionyl-CoA(4-) <=> (2R,3S)-β-methylmalyl-CoA  (intracellular)
   Genes: SL003B_2239

35. R05076
   H2O + mesaconyl-C1-CoA <=> (2R,3S)-β-methylmalyl-CoA  (intracellular)
   Genes: SL003B_0349

36. hydroxypyruvate aldose-ketose-isomerase, EC 5.3.1.22
   3-hydroxypyruvate <=> 2-hydroxy-3-oxopropanoate  (intracellular)
   Genes: SL003B_1134 or MetaCyc_GJ0L_1152_MONOMER

37. D-Ribulose 1,5-bisphosphate oxygenase, EC 4.1.1.-, 4.1.1.39
   2 H(+) + 3-phospho-D-glycerate + 2-phosphonatoglycolate(3-) <=> D-ribulose 1,5-bisphosphate(4-) + dioxygen  (intracellular)
   Genes: SL003B_0987 or SL003B_0988 or SL003B_3313 or MetaCyc_GJ0L_1005_MONOMER or MetaCyc_GJ0L_1006_MONOMER

38. hydrogen-peroxide:hydrogen-peroxide oxidoreductase, EC 1.11.1.21, 1.11.1.6
   2 H2O + dioxygen <=> 2 hydrogen peroxide  (intracellular)
   Genes: MetaCyc_GJ0L_1322_MONOMER

39. (R)-Methylmalonyl-CoA CoA-carbonylmutase, EC 5.4.99.2
   succinyl-CoA(5-) <=> (R)-methylmalonyl-CoA(5-)  (intracellular)
   Genes: SL003B_2981 or SL003B_2982

40. Methylmalonyl-CoA epimerase, EC 5.1.99.1
   (R)-methylmalonyl-CoA(5-) <=> (S)-methylmalonyl-CoA(5-)  (intracellular)
   Genes: SL003B_2085

41. Propanoyl-CoA:carbon-dioxide ligase (ADP-forming), EC 6.4.1.3
   H(+) + (S)-methylmalonyl-CoA(5-) + ADP + phosphate <=> ATP + bicarbonate + propionyl-CoA(4-)  (intracellular)
   Genes: SL003B_1782 or SL003B_1787